One subsystem of KBase model GCF_000255535.1, a genome-scale metabolic model of Rahnella aquatilis HX2: 11 reactions and 10 genes.
The model file names no subsystems; reactions are grouped by the subsystem or pathway that their identifiers have in BiGG, VMH, KEGG or MetaCyc, so a group may be only a fragment of its pathway.

1. pyridoxine 5'-phosphate synthase, EC 2.6.99.2
   1-deoxy-D-xylulose5-phosphate + 3-Amino-2-oxopropyl phosphate -> 2 H2O + Phosphate + H+ + Pyridoxine phosphate  (cytosol)
   Genes: Q7S_RS17125
   KEGG R05838

2. ATP:pyridoxine 5'-phosphotransferase, EC 2.7.1.-, 2.7.1.35
   ATP + Pyridoxol <-> ADP + H+ + Pyridoxine phosphate  (cytosol)
   Genes: Q7S_RS13650
   KEGG R01909

3. Pyridoxine 5-phosphate:oxygen oxidoreductase (deaminating), EC 1.4.3.5
   O2 + Pyridoxine phosphate -> Pyridoxal phosphate + H2O2  (cytosol)
   Genes: Q7S_RS13660
   KEGG R00278

4. ATP:pyridoxal 5'-phosphotransferase, EC 2.7.1.35
   ATP + Pyridoxal <-> ADP + Pyridoxal phosphate + H+  (cytosol)
   Genes: Q7S_RS13650
   KEGG R00174

5. D-erythrose 4-phosphate:NAD+ oxidoreductase, EC 1.2.1.72
   H2O + NAD + D-Erythrose4-phosphate -> NADH + 2 H+ + 4-Phosphoerythronate  (cytosol)
   Genes: (Q7S_RS10340 and Q7S_RS11045) or Q7S_RS17590
   KEGG R01825

6. NAD-dependent threonine 4-phosphate dehydrogenase, EC 1.1.1.262
   NAD + 4-(Phosphonooxy)-threonine <-> NADH + H+ + 2-Amino-3-oxo-4-phosphonooxybutyrate  (cytosol)
   Genes: Q7S_RS18995
   KEGG R05681

7. O-Phospho-4-hydroxy-L-threonine phospho-lyase (adding water), EC 4.2.3.1
   H2O + 4-(Phosphonooxy)-threonine -> Phosphate + 4-Hydroxy-L-threonine  (cytosol)
   Genes: Q7S_RS19155
   KEGG R05086

8. ATP:pyridoxal 5'-phosphotransferase, EC 2.7.1.35
   ATP + PM <-> ADP + H+ + Pyridoxamine phosphate  (cytosol)
   Genes: Q7S_RS13650
   KEGG R02493

9. Pyridoxamine-5'-phosphate:oxygen oxidoreductase (deaminating), EC 1.4.3.5
   H2O + O2 + Pyridoxamine phosphate -> NH3 + Pyridoxal phosphate + H2O2  (cytosol)
   Genes: Q7S_RS13660
   KEGG R00277

10. O-Phospho-4-hydroxy-L-threonine:2-oxoglutarate aminotransferase, EC 2.6.1.52
   2-Oxoglutarate + 4-(Phosphonooxy)-threonine <-> L-Glutamate + 2-Oxo-3-hydroxy-4-phosphobutanoate  (cytosol)
   Genes: Q7S_RS16290 and Q7S_RS07285
   KEGG R05085

11. Pyridoxal 5-phosphate synthase
   L-Glutamine + Glyceraldehyde3-phosphate + D-Ribulose5-phosphate -> 3 H2O + Phosphate + Pyridoxal phosphate + L-Glutamate + H+  (cytosol)

Genes: Q7S_RS17125, Q7S_RS10340, Q7S_RS11045, Q7S_RS17590, Q7S_RS13660, Q7S_RS18995, Q7S_RS13650, Q7S_RS19155, Q7S_RS16290, Q7S_RS07285

Subsystem: Vitamin B6 metabolism